diacylglycerol and triacylglycerol biosynthesis in Thalassiosira pseudonana
Subsystem of phaeogem Thalassiosira pseudonana, a genome-scale metabolic model of Thalassiosira pseudonana. It holds 6 reactions and 31 genes.

1. l glycerol 3-phosphate acyltransferase-like protein (RXN-1381)
   an acyl-CoA + sn-glycerol 3-phosphate -> a 2-lysophosphatidate + CoA  (cytosol)
   Genes: (THAPSDRAFT_4704) or (THAPSDRAFT_270373) or (THAPSDRAFT_263816) or (THAPSDRAFT_262127) or (THAPSDRAFT_262439)

2. 1-acyl-sn-glycerol-3-phosphate acyltransferase (RXN-1623)
   an acyl-CoA + a 2-lysophosphatidate -> a phosphatidate + CoA  (cytosol)
   Genes: (THAPSDRAFT_264297) or (THAPSDRAFT_260941) or (THAPSDRAFT_31566) or (THAPSDRAFT_260812) or (THAPSDRAFT_269487) or (THAPSDRAFT_37327) or (THAPSDRAFT_41637) or (THAPSDRAFT_33973) or (THAPSDRAFT_261817 and THAPSDRAFT_11427 and THAPSDRAFT_263660) or (THAPSDRAFT_24883) or (THAPSDRAFT_7642)

3. phosphatidate phosphatase (PHOSPHATIDATE-PHOSPHATASE-RXN)
   a phosphatidate + H2O -> a 1,2-diacyl-sn-glycerol + phosphate  (cytosol)
   Genes: (THAPSDRAFT_261451) or (THAPSDRAFT_18047) or (THAPSDRAFT_2119) or (THAPSDRAFT_4463)

4. diacylglycerol acyltransferase (DIACYLGLYCEROL-O-ACYLTRANSFERASE-RXN)
   an acyl-CoA + a 1,2-diacyl-sn-glycerol -> a triacyl-sn-glycerol + CoA  (cytosol)
   Genes: (THAPSDRAFT_37867) or (THAPSDRAFT_20846) or (THAPSDRAFT_928) or (THAPSDRAFT_261279) or (THAPSDRAFT_22875) or (THAPSDRAFT_20950)

5. diacylglycerol kinase (CTP dependent) (RXN-12959)
   CTP + a 1,2-diacyl-sn-glycerol -> CDP + H+ + a phosphatidate  (cytosol)
   Genes: THAPSDRAFT_22900

6. Phospholipid:diacylglycerol acyltransferase (RXN-1641)
   a phosphatidylcholine + a 1,2-diacyl-sn-glycerol -> a triacyl-sn-glycerol + a 2-lysophosphatidylcholine  (cytosol)
   Genes: (THAPSDRAFT_261132) or (THAPSDRAFT_8051)

Genes: THAPSDRAFT_37867, THAPSDRAFT_20846, THAPSDRAFT_928, THAPSDRAFT_261279, THAPSDRAFT_22875, THAPSDRAFT_20950, THAPSDRAFT_261451, THAPSDRAFT_18047, THAPSDRAFT_2119, THAPSDRAFT_4463, THAPSDRAFT_22900, THAPSDRAFT_4704, THAPSDRAFT_270373, THAPSDRAFT_263816, THAPSDRAFT_262127, THAPSDRAFT_262439, THAPSDRAFT_264297, THAPSDRAFT_260941, THAPSDRAFT_31566, THAPSDRAFT_260812, THAPSDRAFT_269487, THAPSDRAFT_37327, THAPSDRAFT_41637, THAPSDRAFT_33973, THAPSDRAFT_261817, THAPSDRAFT_11427, THAPSDRAFT_263660, THAPSDRAFT_24883, THAPSDRAFT_7642, THAPSDRAFT_261132, THAPSDRAFT_8051